Methionine and cysteine metabolism in Escherichia coli KTE198
Subsystem of AGORA2 Escherichia coli KTE198, a genome-scale metabolic model of Escherichia coli KTE198, version 2.01. It holds 28 reactions and 37 genes.

1. homoserine O-succinyltransferase (HSST), EC 2.3.1.46
   L-homoserine + Succinyl-CoA => CoA + O-Succinyl-L-homoserine  (cytosol)
   Genes: 1181744.3.10.peg

2. O-succinylhomoserine lyase reversible (SHSL1r), EC 4.2.99.9
   L-cysteine + O-Succinyl-L-homoserine <=> L-cystathionine + H+ + Succinate  (cytosol)
   Genes: A157_RS14055 or WP_001295694.1

3. cystathionine b-lyase (CYSTL), EC 4.4.1.8
   L-cystathionine + H2O => L-homocysteine + Ammonium + Pyruvate  (cytosol)
   Genes: 1181744.3.4098_18.peg

4. Adenosylhomocysteinase (AHC), EC 3.3.1.1
   S-Adenosyl-L-homocysteine + H2O <=> Adenosine + L-homocysteine  (cytosol)
   Genes: WP_001673479.1

5. Cystathionine Beta-Synthase (CYSTS), EC 4.2.1.22
   L-homocysteine + L-serine => L-cystathionine + H2O  (cytosol)
   Genes: 1181744.3.3354_5.peg or 1181744.3.3363_7.peg

6. Methionine Synthase (METS), EC 2.1.1.13
   5-Methyltetrahydrofolate + L-homocysteine => H+ + L-methionine + 5,6,7,8-Tetrahydrofolate  (cytosol)
   Genes: 1181744.3.16.peg

7. Methionine Adenosyltransferase (METAT), EC 2.5.1.6
   ATP + H2O + L-methionine => S-Adenosyl-L-methionine + phosphate + Diphosphate  (cytosol)
   Genes: A157_RS19315

8. Methyltransferase (5MTHCYST), EC 2.1.1.-
   5 Methyltetrahydropteroyltri L glutamate + S-Adenosyl-L-homocysteine + H+ <=> S-Adenosyl-L-methionine + Tetrahydropteroyltri L glutamate  (cytosol)
   Genes: A157_RS14580 or WP_000153907.1

9. S-adenosyl-L-methionine:(S)-coclaurine-N-methyltransferase (AMETCMT)
   S-Adenosyl-L-methionine + (S)-Coclaurine <=> S-Adenosyl-L-homocysteine + H+ + (S)-N-Methylcoclaurine  (cytosol)
   Genes: A157_RS02880 or WP_001286597.1

10. S-adenosylhomocysteine nucleosidase reversible (AHCYSNS_r), EC 3.2.2.9
   S-Adenosyl-L-homocysteine + H2O <=> Adenine + S-Ribosyl-L-homocysteine  (cytosol)
   Genes: A157_RS10345 and A157_RS10345

11. S-ribosylhomocysteine cleavage enzyme (RHCCE), EC 4.4.1.21
   S-Ribosyl-L-homocysteine => 4,5-dihydroxy-2,3-pentanedione + L-homocysteine  (cytosol)
   Genes: WP_001130211.1 or A157_RS20670

12. 5 methyltetrahydropteroyltriglutamate homocysteine S methyltransferase (MTHPTGHM), EC 2.1.1.14
   5 Methyltetrahydropteroyltri L glutamate + L-homocysteine => L-methionine + Tetrahydropteroyltri L glutamate  (cytosol)
   Genes: 1181744.3.4973_18.peg

13. methionine g lyase (METGL), EC 4.4.1.11
   H2O + L-methionine => 2-Oxobutanoate + Methanethiol + Ammonium  (cytosol)
   Genes: A157_RS00905

14. O-succinylhomoserine lyase (elimination), reversible (SHSL4r), EC 4.2.99.9
   H2O + O-Succinyl-L-homoserine <=> 2-Oxobutanoate + H+ + Ammonium + Succinate  (cytosol)
   Genes: A157_RS14055 or WP_001295694.1

15. L-methionine methanethiol-lyase (METML)
   L-methionine <=> 2-Aminobut-2-enoate + Methanethiol  (cytosol)
   Genes: A157_RS00905

16. L-methionine-S-oxide reductase, reversible (METSOXR1r), EC 1.8.4.13, 1.8.4.14
   L-Methionine Sulfoxide + Reduced thioredoxin <=> H2O + L-methionine + Oxidized thioredoxin  (cytosol)
   Genes: A157_RS12070

17. cysteine synthase (Thiosulfate) (CYSS3r), EC 2.5.1.47
   O-Acetyl-L-serine + Reduced thioredoxin + thiosulfate(2-) <=> Acetate + L-cysteine + H+ + Sulfite + Oxidized thioredoxin  (cytosol)
   Genes: A157_RS22095

18. Cysteine Desulfhydrase (CYSDS), EC 4.4.1.1
   L-cysteine + H2O => Hydrogen sulfide + Ammonium + Pyruvate  (cytosol)
   Genes: WP_001320425.1 or A157_RS18690

19. cysteine synthase (CYSS), EC 2.5.1.47
   O-Acetyl-L-serine + Hydrogen sulfide => Acetate + L-cysteine + H+  (cytosol)
   Genes: 1181744.3.3354_5.peg or 1181744.3.3363_7.peg

20. O-Acetyl-L-homoserine succinate-lyase (adding cysteine) (METB1), EC 2.5.1.48
   O-Acetyl-L-homoserine + L-cysteine => Acetate + L-cystathionine + H+  (cytosol)
   Genes: 1181744.3.5088.peg

21. 3-sulfolactate bisulfite-lyase (SLBSL)
   3-Sulfolactate <=> H+ + Pyruvate + Sulfite  (cytosol)
   Genes: A157_RS02395 or WP_001237796.1

22. 3-Mercaptopyruvate:Cyanide Sulfurtransferase (HMR_6515), EC 2.8.1.2
   3-mercaptopyruvate + Sulfite => Pyruvate + thiosulfate(2-)  (cytosol)
   Genes: A157_RS07255 or WP_000951213.1

23. S-adenosyl-L-methionine:S-adenosyl-L-methionine 3-amino-3-carboxypropyltransferase (AMTH3A3CPT)
   3 S-Adenosyl-L-methionine <=> 3 5-Methylthioadenosine + 4 H+ + Nicotianamine  (cytosol)
   Genes: A157_RS22095

24. 3-Mercaptolactate:NAD+ Oxidoreductase (MCLOR), EC 1.1.1.27
   3-Mercaptolactate + NAD+ <=> H+ + 3-mercaptopyruvate + NADH  (cytosol)
   Genes: A157_RS15715

25. 3-Mercaptopyruvate Sulfurtransferase (MCPST), EC 2.8.1.2
   hydrogen cyanide + 3-mercaptopyruvate => H+ + Pyruvate + thiocyanate  (cytosol)
   Genes: A157_RS07255 or WP_000951213.1

26. RE3009C
   Phosphoadenosine phosphosulfate + Reduced thioredoxin => 2 H+ + adenosine 3,5-bismonophosphate(4-) + Sulfite + Oxidized thioredoxin  (cytosol)
   Genes: (unknown gene and A157_RS20300) or (WP_000526503.1 or WP_000213028.1)

27. Serine acetyltransferase (EC 2.3.1.30) (SERATi)
   Acetyl-CoA + L-serine => O-Acetyl-L-serine + CoA  (cytosol)
   Genes: 1181744.3.4741_1.peg or 1181744.3.855_4.peg

28. L-Serine Ammonia-Lyase Ec:4.3.1.17 (r0060)
   L-serine => Ammonium + Pyruvate  (cytosol)
   Genes: WP_000624298.1 or ((A157_RS01620 or A157_RS18185 or A157_RS20130) and (A157_RS01620 or A157_RS18185 or A157_RS20130))

Genes: A157_RS14580, WP_000153907.1, WP_001673479.1, A157_RS10345, A157_RS02880, WP_001286597.1, A157_RS22095, WP_001320425.1, A157_RS18690, 1181744.3.3354_5.peg, 1181744.3.3363_7.peg, 1181744.3.4098_18.peg, A157_RS07255, WP_000951213.1, 1181744.3.10.peg, A157_RS15715, A157_RS19315, 1181744.3.5088.peg, A157_RS00905, 1181744.3.16.peg, A157_RS12070, 1181744.3.4973_18.peg, A157_RS20300, WP_000526503.1, WP_000213028.1, WP_001130211.1, A157_RS20670, 1181744.3.4741_1.peg, 1181744.3.855_4.peg, A157_RS14055, WP_001295694.1, A157_RS02395, WP_001237796.1, WP_000624298.1, A157_RS01620, A157_RS18185, A157_RS20130